Path2Models BMID000000140466: genome-scale metabolic model of Macaca mulatta
Generated automatically from KEGG and MetaCyc with the SuBliMinaL Toolbox for the Path2Models project (PMID 24180668). The file also holds 1724 placeholder transport steps without genes, one for each metabolite, which are not listed.

The model has 1822 reactions, 3390 metabolites and 1433 genes. Metabolites by compartment: intracellular 1679, extracellular 1678, biomass 33.
The model assigns no subsystems; reactions are grouped by the KEGG pathway of their KEGG reaction, so a group may be only a fragment of its pathway. Arrows are two-way because the pipeline did not curate directions.

Subsystems (reactions, genes):
- Purine metabolism: 101, 179
- Steroid hormone biosynthesis: 95, 40
- Pyrimidine metabolism: 82, 107
- Metabolism of xenobiotics by cytochrome P450: 70, 67
- Arginine and proline metabolism: 57, 60
- Tyrosine metabolism: 52, 42
- Fatty acid biosynthesis: 48, 20
- Glycerophospholipid metabolism: 48, 83
- Glycosphingolipid biosynthesis - lacto and neolacto series: 48, 24
- Drug metabolism - cytochrome P450: 48, 66
- Primary bile acid biosynthesis: 44, 16
- Amino sugar and nucleotide sugar metabolism: 43, 51
- Glycolysis / Gluconeogenesis: 41, 91
- Tryptophan metabolism: 41, 42
- Valine, leucine and isoleucine degradation: 39, 50
- Arachidonic acid metabolism: 37, 62
- Pyruvate metabolism: 36, 72
- Fatty acid degradation: 36, 44
- Glycine, serine and threonine metabolism: 35, 44
- Inositol phosphate metabolism: 34, 65
- N-Glycan biosynthesis: 34, 46
- Steroid biosynthesis: 33, 19
- Alanine, aspartate and glutamate metabolism: 33, 34
- Fatty acid elongation: 31, 37
- Sphingolipid metabolism: 31, 42
- Drug metabolism - other enzymes: 30, 41
- Biosynthesis of unsaturated fatty acids: 29, 24
- Cysteine and methionine metabolism: 29, 39
- Carbon fixation pathways in prokaryotes: 27, 61
- Citrate cycle (TCA cycle): 26, 37
- Starch and sucrose metabolism: 26, 43
- Galactose metabolism: 26, 35
- Glyoxylate and dicarboxylate metabolism: 25, 33
- Glutathione metabolism: 25, 55
- Lysine degradation: 24, 54
- One carbon pool by folate: 24, 16
- Glycosphingolipid biosynthesis - ganglio series: 24, 14
- beta-Alanine metabolism: 23, 31
- Porphyrin and chlorophyll metabolism: 23, 37
- Aminoacyl-tRNA biosynthesis: 23, 39
- Retinol metabolism: 23, 56
- Fructose and mannose metabolism: 22, 36
- Butanoate metabolism: 22, 45
- Ubiquinone and other terpenoid-quinone biosynthesis: 22, 13
- Folate biosynthesis: 22, 9
- Nicotinate and nicotinamide metabolism: 22, 29
- Propanoate metabolism: 21, 31
- Reactions with no subsystem: 21, 46
- Methane metabolism: 20, 47
- Pentose phosphate pathway: 20, 24
- Carbon fixation in photosynthetic organisms: 18, 31
- Glycerolipid metabolism: 18, 55
- Pantothenate and CoA biosynthesis: 17, 19
- Various types of N-glycan biosynthesis: 17, 28
- Glycosaminoglycan degradation: 16, 19
- Ether lipid metabolism: 16, 41
- Terpenoid backbone biosynthesis: 15, 19
- Histidine metabolism: 15, 28
- Phenylalanine metabolism: 15, 22
- Pentose and glucuronate interconversions: 13, 23
- Other types of O-glycan biosynthesis: 13, 22
- Selenocompound metabolism: 13, 16
- Vitamin B6 metabolism: 13, 7
- Glycosylphosphatidylinositol(GPI)-anchor biosynthesis: 11, 19
- Cyanoamino acid metabolism: 10, 9
- Mucin type O-Glycan biosynthesis: 10, 28
- Glycosaminoglycan biosynthesis - heparan sulfate / heparin: 9, 10
- alpha-Linolenic acid metabolism: 9, 21
- Glycosphingolipid biosynthesis - globo series: 9, 11
- Taurine and hypotaurine metabolism: 8, 18
- Phenylalanine, tyrosine and tryptophan biosynthesis: 8, 4
- Glycosaminoglycan biosynthesis - chondroitin sulfate / dermatan sulfate: 8, 12
- Sulfur metabolism: 7, 7
- Caffeine metabolism: 7, 7
- Lysine biosynthesis: 7, 6
- Tropane, piperidine and pyridine alkaloid biosynthesis: 7, 9
- Riboflavin metabolism: 7, 12
- Ascorbate and aldarate metabolism: 6, 16
- Isoquinoline alkaloid biosynthesis: 6, 11
- Nitrogen metabolism: 6, 8
- Valine, leucine and isoleucine biosynthesis: 6, 3
- Thiamine metabolism: 6, 4
- Chloroalkane and chloroalkene degradation: 6, 6
- Synthesis and degradation of ketone bodies: 5, 9
- Biotin metabolism: 5, 3
- Lipoic acid metabolism: 5, 3
- D-Glutamine and D-glutamate metabolism: 4, 7
- Betalain biosynthesis: 4, 4
- Styrene degradation: 4, 7
- Streptomycin biosynthesis: 4, 10
- Linoleic acid metabolism: 4, 28
- Benzoate degradation: 3, 6
- Glucosinolate biosynthesis: 3, 3
- D-Arginine and D-ornithine metabolism: 3, 1
- Sesquiterpenoid and triterpenoid biosynthesis: 3, 2
- Phenylpropanoid biosynthesis: 3, 1
- Steroid degradation: 2, 5
- Phosphonate and phosphinate metabolism: 2, 3
- Chlorocyclohexane and chlorobenzene degradation: 2, 1
- Caprolactam degradation: 2, 4
- Aminobenzoate degradation: 1, 3
- Novobiocin biosynthesis: 1, 3
- Indole alkaloid biosynthesis: 1, 1
- Butirosin and neomycin biosynthesis: 1, 5
- Tetracycline biosynthesis: 1, 2
- Aflatoxin biosynthesis: 1, 2
- Polyketide sugar unit biosynthesis: 1, 1
- Biosynthesis of vancomycin group antibiotics: 1, 1
- Zeatin biosynthesis: 1, 1
- Bisphenol degradation: 1, 3
- Fluorobenzoate degradation: 1, 1
- Carotenoid biosynthesis: 1, 1

Biomass reaction BIOMASS_REACTION: glycine + L-tyrosine zwitterion + L-aspartate(1-) + L-lysinium(1+) + L-threonine zwitterion + L-isoleucine zwitterion + L-leucine zwitterion + L-valine zwitterion + L-argininium(1+) + L-asparagine zwitterion + glutamate(1-) + L-glutamine zwitterion + L-proline + L-histidine zwitterion + L-alanine zwitterion + L-serine + L-cysteine zwitterion + L-methionine zwitterion + L-phenylalanine + L-tryptophan zwitterion + AMP + GMP(3-) + CMP + UMP(2-) + dAMP + dGMP(2-) + dCMP(2-) + dTMP + glycogen + ATP => ADP + phosphate + biomass